A KEGG organism pathway
Organism: Burkholderia pseudomallei K96243 (Prokaryotes > Bacteria > Betaproteobacteria > Burkholderia)
Projected from a reference pathway through KEGG orthologs, so not all of it need apply to this organism.

Reaction sequence 1:
Step 1: Chorismate <=> 4-Hydroxybenzoate. 4-Hydroxybenzoate + Pyruvate <=> Chorismate (R01302, EC 4.1.3.40). Catalysed by chorismate lyase: BPSL1088.
Step 2: 4-Hydroxybenzoate + all-trans-Polyprenyl diphosphate => 4-Hydroxy-3-polyprenylbenzoate. all-trans-Polyprenyl diphosphate + 4-Hydroxybenzoate <=> 4-Hydroxy-3-polyprenylbenzoate + Diphosphate (R05000, EC 2.5.1.39). Catalysed by 4-hydroxybenzoate polyprenyltransferase: ubiA (BPSL2861).
Step 3: 4-Hydroxy-3-polyprenylbenzoate => 2-Polyprenylphenol. 2-Polyprenylphenol + CO2 <=> 4-Hydroxy-3-polyprenylbenzoate (R04985, EC 4.1.1.98). Catalysed by 4-hydroxy-3-polyprenylbenzoate decarboxylase: ubiD (BPSL2631); flavin prenyltransferase: BPSL3076.
Step 4: 2-Polyprenylphenol => 2-Polyprenyl-6-hydroxyphenol. 2-Polyprenylphenol + NADPH + H+ + Oxygen <=> 2-Polyprenyl-6-hydroxyphenol + NADP+ + H2O (R08768, EC 1.14.13.240). Catalysed by 2-polyprenylphenol 6-hydroxylase: BPSL3059.
Step 5: 2-Polyprenyl-6-hydroxyphenol => 2-Polyprenyl-6-methoxyphenol. 2-Polyprenyl-6-hydroxyphenol + S-Adenosyl-L-methionine <=> 2-Polyprenyl-6-methoxyphenol + S-Adenosyl-L-homocysteine (R08769, EC 2.1.1.222). Catalysed by 2-polyprenyl-6-hydroxyphenyl methylase / 3-demethylubiquinone-9 3-methyltransferase: ubiG (BPSL2523).
Step 6: 2-Polyprenyl-6-methoxyphenol => 2-Methoxy-6-all-trans-polyprenyl-1,4-benzoquinol. 2-Polyprenyl-6-methoxyphenol + Oxygen <=> 2-Methoxy-6-all-trans-polyprenyl-1,4-benzoquinol + H2O (R12658, EC 1.14.13.-). Catalysed by 2-octaprenyl-6-methoxyphenol hydroxylase: BPSL2893.
Step 7: 2-Methoxy-6-all-trans-polyprenyl-1,4-benzoquinol => 5-Methoxy-2-methyl-3-(all-trans-polyprenyl)benzene-1,4-diol. S-Adenosyl-L-methionine + 2-Methoxy-6-all-trans-polyprenyl-1,4-benzoquinol <=> S-Adenosyl-L-homocysteine + 5-Methoxy-2-methyl-3-(all-trans-polyprenyl)benzene-1,4-diol (R09737, EC 2.1.1.201). Catalysed by demethylmenaquinone methyltransferase / 2-methoxy-6-polyprenyl-1,4-benzoquinol methylase: ubiE (BPSL0637).
Step 8: 5-Methoxy-2-methyl-3-(all-trans-polyprenyl)benzene-1,4-diol => 3-Demethylubiquinol. 5-Methoxy-2-methyl-3-(all-trans-polyprenyl)benzene-1,4-diol + Reduced acceptor + Oxygen <=> 3-Demethylubiquinol + Acceptor + H2O (R12067, EC 1.14.99.60). Catalysed by 3-demethoxyubiquinol 3-hydroxylase: BPSL3035.
Step 9: 3-Demethylubiquinol => Ubiquinol. S-Adenosyl-L-methionine + 3-Demethylubiquinol <=> S-Adenosyl-L-homocysteine + Ubiquinol (R12657, EC 2.1.1.64). Catalysed by 2-polyprenyl-6-hydroxyphenyl methylase / 3-demethylubiquinone-9 3-methyltransferase: ubiG.

Further reactions:
- Chorismate <=> Isochorismate (R01717, EC 5.4.4.2). Catalysed by salicylate biosynthesis isochorismate synthase: pchA (BPSS0581).
- Demethylmenaquinol => Menaquinol. Demethylmenaquinol + S-Adenosyl-L-methionine <=> Menaquinol + S-Adenosyl-L-homocysteine (R09736, EC 2.1.1.163). Catalysed by demethylmenaquinone methyltransferase / 2-methoxy-6-polyprenyl-1,4-benzoquinol methylase: ubiE.
- Phylloquinone => Phylloquinol. Phylloquinone + NADH + H+ <=> Phylloquinol + NAD+ (R03816, EC 1.6.5.2). Catalysed by NAD(P)H dehydrogenase (quinone): BPSS0188; NAD(P)H dehydrogenase (quinone): BPSL1967, BPSL3245.
- Links 2-Polyprenyl-3-methyl-6-methoxy-1,4-benzoquinone and 2-Polyprenyl-3-methyl-5-hydroxy-6-methoxy-1,4-benzoquinone. 2-Polyprenyl-3-methyl-6-methoxy-1,4-benzoquinone + Reduced acceptor + Oxygen <=> 2-Polyprenyl-3-methyl-5-hydroxy-6-methoxy-1,4-benzoquinone + Acceptor + H2O (R08775, EC 1.14.13.-). Catalysed by 3-demethoxyubiquinol 3-hydroxylase: BPSL3035.
- Menaquinone => Menaquinol. Menaquinone + H+ + NADH <=> Menaquinol + NAD+ (R02964, EC 1.6.5.2). Catalysed by NAD(P)H dehydrogenase (quinone): BPSS0188; NAD(P)H dehydrogenase (quinone): BPSL1967, BPSL3245.
- 3-(4-Hydroxyphenyl)pyruvate => Homogentisate. 3-(4-Hydroxyphenyl)pyruvate + Oxygen <=> Homogentisate + CO2 (R02521, EC 1.13.11.27). Catalysed by 4-hydroxyphenylpyruvate dioxygenase: BPSL3239.
- 2-Polyprenyl-6-methoxyphenol + Oxygen <=> 2-Polyprenyl-6-methoxy-1,4-benzoquinone + H2O (R08773, EC 1.14.13.-). Catalysed by 2-octaprenyl-6-methoxyphenol hydroxylase: BPSL2893.
- 2-Polyprenyl-6-methoxy-1,4-benzoquinone + S-Adenosyl-L-methionine <=> 2-Polyprenyl-3-methyl-6-methoxy-1,4-benzoquinone + S-Adenosyl-L-homocysteine (R08774). Catalysed by demethylmenaquinone methyltransferase / 2-methoxy-6-polyprenyl-1,4-benzoquinol methylase: ubiE.

This pathway is Ubiquinone and other terpenoid-quinone biosynthesis - Burkholderia pseudomallei K96243.
KEGG pathway bps00130
Class: Metabolism > Metabolism of cofactors and vitamins

Ubiquinone (UQ), also called coenzyme Q, and plastoquinone (PQ) are electron carriers in oxidative phosphorylation and photosynthesis, respectively. The quinoid nucleus of ubiquinone is derived from the shikimate pathway; 4-hydroxybenzoate is directly formed from chorismate in bacteria, while it can be formed from either chorismate or tyrosine in yeast. The following biosynthesis of terpenoid moiety involves reactions of prenylation, decarboxylation, and three hydroxylations alternating with three methylations. The order of these reactions are somewhat different between bacteria and yeast. Phylloquinone (vitamin K1), menaquinone (vitamin K2), and tocopherol (vitamin E) are fat-soluble vitamins. Phylloquinone is a compound present in all photosynthetic plants serving as a cofactor for photosystem I-mediated electron transport. Menaquinone is an obligatory component of the electron-transfer pathway in bacteria.

Modules complete in this genome:
- Ubiquinone biosynthesis, prokaryotes, chorismate (+ polyprenyl-PP) => ubiquinol (M00117)
- Ubiquinone biosynthesis, O2-independent, prokaryotes, chorismate (+ polyprenyl-PP) => ubiquinol (M00989)
